Valine, leucine and isoleucine biosynthesis in Gardnerella vaginalis
Subsystem of 2702.100 (emmamglass/Gardnerella_Pangenome), a genome-scale metabolic model of Gardnerella vaginalis. It holds 4 reactions and 3 genes.
The model file names no subsystems; reactions are grouped by the subsystem or pathway that their identifiers have in BiGG, VMH, KEGG or MetaCyc, so a group may be only a fragment of its pathway.
Gene identifiers with a prefix, such as gva:HMPREF0424_1311, appear to be sequence matches in KEGG and can belong to other species.

- L-Valine + Pyruvate <=> 3-Methyl-2-oxobutanoate + L-Alanine in the cytosol. Valine--Pyruvate Aminotransferase (EC 2.6.1.66), encoded by gva:HMPREF0424_1311 or gva:HMPREF0424_0819.
- Pyruvate + H+ + 2-Oxobutyrate <=> CO2 + 2-Aceto-2-hydroxybutanoate in the cytosol. Acetolactate Synthase (EC 2.2.1.6), encoded by gva:HMPREF0424_1043.
- 2 Pyruvate + H+ => CO2 + (2S)-2-hydroxy-2-methyl-3-oxobutanoate in the cytosol. (S)-2-acetolactate pyruvate-lyase (carboxylating) (EC 2.2.1.6, 4.1.3.18), encoded by gva:HMPREF0424_1043.
- (2S)-2-hydroxy-2-methyl-3-oxobutanoate <=> 2-Oxo-3-hydroxyisovalerate in the cytosol. (S)-2-Acetolactate methylmutase (EC 1.1.1.86, 5.4.99.3), no gene assigned.